1637509.0 (lanl/friendlyNets): Arginine and proline metabolism
Organism: Acinetobacter sp. N54.MGS-139
25 reactions and 37 genes.
The model file names no subsystems; reactions are grouped by the subsystem or pathway that their identifiers have in BiGG, VMH, KEGG or MetaCyc, so a group may be only a fragment of its pathway.

1. Proline dehydrogenase, EC 1.5.99.8
   FAD + L-Proline ⇌ 1-Pyrroline-5-carboxylate + FADH2  (cytosol)
   Genes: WP_017482289.1

2. L-Proline:NADP+ 5-oxidoreductase, EC 1.5.1.2
   NADP + L-Proline ⇌ NADPH + 2 H+ + 1-Pyrroline-5-carboxylate  (cytosol)
   Genes: WP_017403101.1 or WP_005804294.1

3. L-Proline:NAD+ 5-oxidoreductase, EC 1.5.1.2
   NAD + L-Proline ⇌ NADH + 2 H+ + 1-Pyrroline-5-carboxylate  (cytosol)
   Genes: WP_017403101.1 or WP_005804294.1

4. N2-Acetyl-L-ornithine:2-oxoglutarate aminotransferase, EC 2.6.1.11
   2-Oxoglutarate + N-Acetylornithine ⇌ 2-Acetamido-5-oxopentanoate + L-Glutamate  (cytosol)
   Genes: WP_017480981.1

5. N2-succinyl-L-ornithine:2-oxoglutarate 5-aminotransferase, EC 2.6.1.13, 2.6.1.81
   N2-Succinyl-L-ornithine + 2-Oxoglutarate ⇌ N-Succinyl-L-glutamate 5-semialdehyde + L-Glutamate  (cytosol)
   Genes: WP_017481697.1 or WP_002120524.1

6. ATP:L-glutamate 5-phosphotransferase, EC 2.7.2.11
   ATP + L-Glutamate → L-Glutamyl 5-phosphate + ADP  (cytosol)
   Genes: WP_002118789.1

7. L-glutamate-5-semialdehyde:NADP+ 5-oxidoreductase (phosphorylating), EC 1.2.1.41
   NADPH + H+ + L-Glutamyl 5-phosphate → L-Glutamate5-semialdehyde + NADP + Phosphate  (cytosol)
   Genes: WP_017482033.1

8. L-Glutamate 5-semialdehyde:NAD+ oxidoreductase, EC 1.2.1.88, 1.5.1.12
   H2O + NAD + L-Glutamate5-semialdehyde → NADH + L-Glutamate + 2 H+  (cytosol)
   Genes: WP_017482289.1

9. Acetyl-CoA:L-glutamate N-acetyltransferase, EC 2.3.1.1
   Acetyl-CoA + L-Glutamate → N-Acetyl-L-glutamate + CoA + H+  (cytosol)
   Genes: WP_017480819.1 or WP_025468544.1 or WP_017480907.1 or WP_017480575.1 or WP_002122286.1 or WP_017482297.1 or WP_017480966.1 or WP_017482366.1 or WP_017481251.1 or WP_017481595.1

10. N2-Acetyl-L-ornithine:L-glutamate N-acetyltransferase, EC 2.3.1.35
   N-Acetylornithine + L-Glutamate ⇌ Ornithine + N-Acetyl-L-glutamate  (cytosol)
   Genes: WP_017481251.1

11. Carbamoyl-phosphate:L-ornithine carbamoyltransferase, EC 2.1.3.3
   Ornithine + Carbamoylphosphate → Phosphate + H+ + Citrulline  (cytosol)
   Genes: WP_005068890.1

12. ATP:N-acetyl-L-glutamate 5-phosphotransferase, EC 2.7.2.8
   ATP + N-Acetyl-L-glutamate ⇌ n-acetylglutamyl-phosphate + ADP  (cytosol)
   Genes: WP_270893742.1

13. N-acetyl-L-glutamate-5-semialdehyde:NADP+ 5-oxidoreductase (phosphrylating), EC 1.2.1.38
   NADPH + H+ + n-acetylglutamyl-phosphate → NADP + Phosphate + 2-Acetamido-5-oxopentanoate  (cytosol)
   Genes: WP_080612839.1

14. N-succinyl-L-glutamate amidohydrolase, EC 3.5.1.96
   H2O + N-Succinyl-L-glutamate ⇌ L-Glutamate + Succinate  (cytosol)
   Genes: WP_017481695.1

15. L-glutamate 5-semialdehyde dehydratase (spontaneous)
   L-Glutamate5-semialdehyde → H2O + H+ + 1-Pyrroline-5-carboxylate  (cytosol)

16. N-succinyl-L-glutamate 5-semialdehyde:NAD+ oxidoreductase, EC 1.2.1.-, 1.2.1.71
   H2O + NAD + N-Succinyl-L-glutamate 5-semialdehyde → N-Succinyl-L-glutamate + NADH + 2 H+  (cytosol)
   Genes: WP_005067186.1

17. succinyl-CoA:L-arginine N2-succinyltransferase, EC 2.3.1.109
   L-Arginine + Succinyl-CoA → N2-Succinyl-L-arginine + CoA + H+  (cytosol)
   Genes: WP_002116871.1 or WP_002120521.1

18. N2-succinyl-L-arginine iminohydrolase (decarboxylating), EC 2.6.1.69, 3.5.3.23
   2 H2O + 2 H+ + N2-Succinyl-L-arginine → CO2 + 2 NH3 + N2-Succinyl-L-ornithine  (cytosol)
   Genes: WP_017481696.1

19. 4-Aminobutyraldehyde:NAD+ oxidoreductase, EC 1.2.1.3
   4-Aminobutanal + H2O + NADP → NADPH + 2 H+ + GABA  (cytosol)
   Genes: WP_002120537.1 or WP_002163169.1 or WP_005803007.1 or WP_270893836.1 or WP_017480612.1 or WP_005079169.1 or WP_078225243.1

20. 4-aminobutanal:NAD+ 1-oxidoreductase, EC 1.2.1.-, 1.2.1.19, 1.2.1.3
   H2O + NAD + 4-Aminobutanal → NADH + 2 H+ + GABA  (cytosol)
   Genes: WP_002120537.1 or WP_002163169.1 or WP_005803007.1 or WP_270893836.1 or WP_017480612.1 or WP_005079169.1 or WP_078225243.1 or WP_002120548.1

21. Urea-1-carboxylate amidohydrolase, EC 3.5.1.54
   Allophanate + H2O + 3 H+ → 2 CO2 + 2 NH3  (cytosol)
   Genes: (WP_017481471.1 and WP_017481471.1) or WP_057089988.1

22. Agmatine iminohydrolase, EC 3.5.3.12
   Agmatine + H2O → NH3 + N-Carbamoylputrescine  (cytosol)
   Genes: WP_032006493.1

23. N-Carbamoylputrescine amidohydrolase, EC 3.5.1.53
   N-Carbamoylputrescine + H2O + 2 H+ → CO2 + NH3 + Putrescine  (cytosol)
   Genes: WP_032006493.1

24. carboxyspermidine:NADP+ oxidoreductase, EC 1.5.1.-, 1.5.1.43
   NADPH + H+ + Putrescine + L-Aspartate4-semialdehyde → H2O + NADP + (2S)-2-amino-5-[(3-aminopropyl)amino]pentanoate  (cytosol)

25. carboxyspermidine carboxy-lyase (spermidine-forming), EC 4.1.1.-, 4.1.1.96
   (2S)-2-amino-5-[(3-aminopropyl)amino]pentanoate + H+ → CO2 + Spermidine  (cytosol)

Genes: WP_017481697.1, WP_002120524.1, WP_002118789.1, WP_017480819.1, WP_025468544.1, WP_017480907.1, WP_017480575.1, WP_002122286.1, WP_017482297.1, WP_017480966.1, WP_017482366.1, WP_017481251.1, WP_017481595.1, WP_017482289.1, WP_017480981.1, WP_002116871.1, WP_002120521.1, WP_270893742.1, WP_017403101.1, WP_005804294.1, WP_005067186.1, WP_032006493.1, WP_017481695.1, WP_002120537.1, WP_002163169.1, WP_005803007.1, WP_270893836.1, WP_017480612.1, WP_005079169.1, WP_078225243.1, WP_002120548.1, WP_017481696.1, WP_017482033.1, WP_080612839.1, WP_017481471.1, WP_057089988.1, WP_005068890.1